Gut microbiome atlas model msp_1049: Pentose phosphate pathway
Organism: [Clostridium] sp. CAG:451 (metagenomic species pangenome msp_1049)
11 reactions.
The model file names no subsystems; reactions are grouped by the subsystem or pathway that their identifiers have in BiGG, VMH, KEGG or MetaCyc, so a group may be only a fragment of its pathway.

reaction | equation | compartment | EC | gene rule | PMID
rxn00772: ATP:D-ribose 5-phosphotransferase | ATP + D-Ribose => ADP + ribose-5-phosphate | cytosol | 2.7.1.15 | - | -
rxn00770: ATP:D-ribose-5-phosphate pyrophosphotransferase | ATP + ribose-5-phosphate => AMP + PRPP | cytosol | 2.7.6.1 | - | -
rxn00777: D-Ribose-5-phosphate ketol-isomerase | ribose-5-phosphate <=> D-Ribulose5-phosphate | cytosol | 5.3.1.6 | - | -
rxn01116: D-Ribulose-5-phosphate 3-epimerase | D-Ribulose5-phosphate <=> D-Xylulose5-phosphate | cytosol | 5.1.3.1 | - | -
rxn01187: D-Xylulose 5-phosphate D-glyceraldehyde-3-phosphate-lyase | Phosphate + H+ + D-Xylulose5-phosphate => H2O + Glyceraldehyde3-phosphate + Acetylphosphate | cytosol | 4.1.2.9 | - | -
rxn01200: Sedoheptulose-7-phosphate:D-glyceraldehyde-3-phosphate | Glyceraldehyde3-phosphate + Sedoheptulose7-phosphate => ribose-5-phosphate + D-Xylulose5-phosphate | cytosol | 2.2.1.1 | - | -
rxn00778: D-Ribose 1,5-phosphomutase | Ribose 1-phosphate <=> ribose-5-phosphate | cytosol | 5.4.2.2, 5.4.2.7 | - | -
rxn01123: ATP:2-dehydro-3-deoxy-D-gluconate 6-phosphotransferase | ATP + 2-keto-3-deoxygluconate => ADP + 2-Keto-3-deoxy-6-phosphogluconate | cytosol | 2.7.1.45 | - | -
rxn01986: 2-Deoxy-D-ribose 1-phosphate 1,5-phosphomutase | deoxyribose-1-phosphate <=> deoxyribose-5-phosphate | cytosol | 5.4.2.7 | - | -
rxn01987: Deoxyribokinase | ADP + deoxyribose-5-phosphate <=> ATP + Thyminose | cytosol | 2.7.1.15 | - | -
rxn08647: glycerate kinase | ATP + Glycerate => ADP + 2-Phospho-D-glycerate | cytosol | 2.7.1.31 | - | -